Amino acids and related molecules in an organism or community that the file does not name
Subsystem of LF_bin_3_pep (JianfengLiu1/Biohydrogen_GEMs_iMeta), a genome-scale metabolic model of an organism or community that the file does not name. It holds 11 reactions and 8 genes.
The model file names no subsystems; reactions are grouped by the subsystem or pathway that their identifiers have in BiGG, VMH, KEGG or MetaCyc, so a group may be only a fragment of its pathway.

1. 3 hydroxyisobutyryl CoA hydrolase, EC 3.1.2.4
   H2O + S 3 Hydroxyisobutyryl CoA C25H38N7O18P3S => 3-Hydroxy-2-methylpropanoate + CoA + 2 H+  (cytosol)

2. Imidazole glycerol 3 phosphate synthase, EC 2.4.2.-, 4.1.3.-
   L-Glutamine + 5-[(5-phospho-1-deoxyribulos-1-ylamino)methylideneamino]-1-(5-phosphoribosyl)imidazole-4-carboxamide => 5-Amino-1-(5-Phospho-D-ribosyl)imidazole-4-carboxamide + D-erythro-1-(Imidazol-4-yl)glycerol 3-phosphate + L-Glutamate + H+  (cytosol)
   Genes: LF_bin_3_GM000037

3. Imidazoleglycerol phosphate dehydratase, EC 4.2.1.19
   D-erythro-1-(Imidazol-4-yl)glycerol 3-phosphate => H2O + 3-(Imidazol-4-yl)-2-oxopropyl phosphate  (cytosol)
   Genes: LF_bin_3_GM000439

4. Histidinol phosphate transaminase, EC 2.6.1.9
   L-Glutamate + 3-(Imidazol-4-yl)-2-oxopropyl phosphate <=> 2-Oxoglutarate + L-Histidinol phosphate  (cytosol)
   Genes: LF_bin_3_GM001494

5. Ornithine transaminase, EC 2.6.1.13
   2-Oxoglutarate + L Ornithine => L-Glutamate 5-semialdehyde + L-Glutamate  (cytosol)
   Genes: LF_bin_3_GM001004

6. Imidazolonepropionase, EC 3.5.2.7
   4-Imidazolone-5-propanoate + H2O => N-Formimidoyl-L-glutamate  (cytosol)
   Genes: LF_bin_3_GM000884

7. Methylmalonate semialdehyde dehydrogenase  acylating
   CoA + S Methylmalonate semialdehyde + NAD+ => CO2 + NADH + Propanoyl-CoA  (cytosol)

8. Ornithine carbamoyltransferase, EC 2.1.3.3
   Carbamoyl phosphate + L Ornithine <=> L-Citrulline + H+ + Phosphate  (cytosol)
   Genes: LF_bin_3_GM000391

9. Phosphoribosyl AMP cyclohydrolase, EC 3.5.4.19
   H2O + 1-(5-Phosphoribosyl)-AMP => 1-(5-Phosphoribosyl)-5-[(5-phosphoribosylamino)methylideneamino]imidazole-4-carboxamide  (cytosol)
   Genes: LF_bin_3_GM000038

10. L methionine R oxide reductase  trdrd
   L methionine R oxide + Reduced thioredoxin => H2O + L-Methionine + Oxidized thioredoxin  (cytosol)
   Genes: LF_bin_3_GM001122

11. L methionine R oxide  H2O2
   Hydrogen peroxide + L-Methionine => H2O + L methionine R oxide  (cytosol)
   Genes: LF_bin_3_GM001122

Genes: LF_bin_3_GM001494, LF_bin_3_GM000037, LF_bin_3_GM000439, LF_bin_3_GM000884, LF_bin_3_GM001122, LF_bin_3_GM000391, LF_bin_3_GM001004, LF_bin_3_GM000038